A KEGG organism pathway
Organism: Acinetobacter sp. ASP199 (Prokaryotes > Bacteria > other Gammaproteobacteria > Acinetobacter)
Genes are placed on KEGG's reference pathway by orthology. The organism may not use every step.
Only part of this genome's gene assignments is listed here.

Genes:
* ppk1 (IHE35_03845): polyphosphate kinase [K00937; EC 2.7.4.1]
* pnp (IHE35_01455): polyribonucleotide nucleotidyltransferase [K00962; EC 2.7.7.8]
* rho (IHE35_02735): transcription termination factor Rho [K03628]
* rhlB (IHE35_05285): ATP-dependent RNA helicase RhlB [K03732; EC 5.6.2.7]
* dnaK (IHE35_00070): molecular chaperone DnaK [K04043]
* groL (IHE35_04120): chaperonin GroEL [K04077; EC 5.6.1.7]

The pathway described above: RNA degradation - Acinetobacter sp. ASP199
KEGG pathway acaq03018
Class: Genetic Information Processing > Folding, sorting and degradation

The correct processing, quality control and turnover of cellular RNA molecules are critical to many aspects in the expression of genetic information. In eukaryotes, two major pathways of mRNA decay exist and both pathways are initiated by poly(A) shortening of the mRNA. In the 5' to 3' pathway, this is followed by decapping which then permits the 5' to 3' exonucleolytic degradation of transcripts. In the 3' to 5' pathway, the exosome, a large multisubunit complex, plays a key role. The exosome exists in archaeal cells, too. In bacteria, endoribonuclease E, a key enzyme involved in RNA decay and processing, organizes a protein complex called degradosome. RNase E or R interacts with the phosphate-dependent exoribonuclease polynucleotide phosphorylase, DEAD-box helicases, and additional factors in the RNA-degrading complex.
